Lactobacillus reuteri strain 107k (Tjmoutinho/Lactobacillus): Glycerolipid metabolism
Organism: Limosilactobacillus reuteri
4 reactions and 7 genes.
The model file names no subsystems; reactions are grouped by the subsystem or pathway that their identifiers have in BiGG, VMH, KEGG or MetaCyc, so a group may be only a fragment of its pathway.

- NAD + Glycerol <=> NADH + H+ + Glycerone in the cytosol. glycerol:NAD+ 2-oxidoreductase (EC 1.1.1.6), encoded by 1598_._330_._peg_._2039 or 1598_._330_._peg_._2039.
- ATP + Glycerol <=> ADP + H+ + Glycerol-3-phosphate in the cytosol. ATP:glycerol 3-phosphotransferase (EC 2.7.1.30), encoded by 1598_._330_._peg_._300.
- NAD + Glycerol <=> NADH + H+ + D-Glyceraldehyde in the cytosol. Glycerol:NAD+ oxidoreductase (EC 1.1.1.-, 1.1.1.1, 1.1.1.21), encoded by 1598_._330_._peg_._1164 or 1598_._330_._peg_._1809 or 1598_._330_._peg_._1856 or 1598_._330_._peg_._814.
- NAD + 1,3-Propanediol <=> NADH + H+ + 3-Hydroxypropanal in the cytosol. propane-1,3-diol:NAD+ 1-oxidoreductase (EC 1.1.1.202), encoded by 1598_._330_._peg_._2351 or 1598_._330_._peg_._2351.